Shewanella_baltica_S30_bc25_testmultiplegenomes (TheMEMOLab/SalmonMicrobialGenomeAtlas_SMGA): Fatty Acid Degradation
Organism: Shewanella baltica
12 reactions and 11 genes.
The model file names no subsystems; reactions are grouped by the subsystem or pathway that their identifiers have in BiGG, VMH, KEGG or MetaCyc, so a group may be only a fragment of its pathway.

1. Acetyl CoA acetyl CoA C acetyltransferase, EC 2.3.1.9
   2 Acetyl-CoA => CoA + Acetoacetyl-CoA  (cytosol)
   Genes: (Shewanella_baltica_S30_bc25__testmultiplegenomes.RAST.CDS.1591 or Shewanella_baltica_S30_bc25__testmultiplegenomes.RAST.CDS.17) or Shewanella_baltica_S30_bc25__testmultiplegenomes.RAST.CDS.3023

2. S 3 Hydroxybutanoyl CoA NAD plus oxidoreductase, EC 1.1.1.211, 1.1.1.35
   NAD+ + (S)-3-Hydroxybutanoyl-CoA <=> H+ + NADH + Acetoacetyl-CoA  (cytosol)
   Genes: (Shewanella_baltica_S30_bc25__testmultiplegenomes.RAST.CDS.1592 or Shewanella_baltica_S30_bc25__testmultiplegenomes.RAST.CDS.18) or (Shewanella_baltica_S30_bc25__testmultiplegenomes.RAST.CDS.563 or Shewanella_baltica_S30_bc25__testmultiplegenomes.RAST.CDS.1592 or Shewanella_baltica_S30_bc25__testmultiplegenomes.RAST.CDS.3821 or Shewanella_baltica_S30_bc25__testmultiplegenomes.RAST.CDS.18)

3. Palmitoyl CoA oxygen 2 oxidoreductase, EC 1.3.3.6, 1.3.8.9, 1.3.99.-
   H+ + FAD + Palmitoyl-CoA (n-C16:0CoA) <=> FADH2 + Trans-Hexadec-2-enoyl-CoA  (cytosol)
   Genes: Shewanella_baltica_S30_bc25__testmultiplegenomes.RAST.CDS.2131 or Shewanella_baltica_S30_bc25__testmultiplegenomes.RAST.CDS.2063

4. Glutaryl CoA acceptor 2 3 oxidoreductase decarboxylating, EC 1.3.99.7
   H+ + FAD + Glutaryl-CoA mitochondria => CO2 + FADH2 + Crotonoyl-CoA  (cytosol)
   Genes: Shewanella_baltica_S30_bc25__testmultiplegenomes.RAST.CDS.2131

5. Butanoyl CoA oxygen 2 oxidoreductase, EC 1.3.3.6, 1.3.8.1, 1.3.99.-
   FADH2 + Crotonoyl-CoA => H+ + FAD + Butanoyl-CoA  (cytosol)
   Genes: Shewanella_baltica_S30_bc25__testmultiplegenomes.RAST.CDS.2131 or Shewanella_baltica_S30_bc25__testmultiplegenomes.RAST.CDS.2307

6. S 3 Hydroxybutanoyl CoA hydro lyase, EC 4.2.1.-, 4.2.1.17, 4.2.1.55
   (S)-3-Hydroxybutanoyl-CoA => H2O + Crotonoyl-CoA  (cytosol)
   Genes: (Shewanella_baltica_S30_bc25__testmultiplegenomes.RAST.CDS.1592 or Shewanella_baltica_S30_bc25__testmultiplegenomes.RAST.CDS.563 or Shewanella_baltica_S30_bc25__testmultiplegenomes.RAST.CDS.3821 or Shewanella_baltica_S30_bc25__testmultiplegenomes.RAST.CDS.18) or Shewanella_baltica_S30_bc25__testmultiplegenomes.RAST.CDS.3020

7. S 3 Hydroxybutanoyl CoA 3 epimerase, EC 5.1.2.3
   (S)-3-Hydroxybutanoyl-CoA <=> 3hbcoa_R  (cytosol)
   Genes: Shewanella_baltica_S30_bc25__testmultiplegenomes.RAST.CDS.1592 or Shewanella_baltica_S30_bc25__testmultiplegenomes.RAST.CDS.18

8. Octanoyl CoA oxygen 2 oxidoreductase, EC 1.3.3.6, 1.3.99.-, 1.3.99.13
   H+ + FAD + Octanoyl-CoA (n-C8:0CoA) <=> FADH2 + Trans-Oct-2-enoyl-CoA  (cytosol)
   Genes: Shewanella_baltica_S30_bc25__testmultiplegenomes.RAST.CDS.2131 or Shewanella_baltica_S30_bc25__testmultiplegenomes.RAST.CDS.2063

9. Lauroyl CoA acceptor 2 3 oxidoreductase, EC 1.3.3.6, 1.3.99.-, 1.3.99.13
   H+ + FAD + Dodecanoyl-CoA (n-C12:0CoA) <=> FADH2 + Trans-Dodec-2-enoyl-CoA  (cytosol)
   Genes: Shewanella_baltica_S30_bc25__testmultiplegenomes.RAST.CDS.2131

10. Tetradecanoyl CoA acceptor 2 3 oxidoreductase, EC 1.3.3.6, 1.3.99.-, 1.3.99.13
   H+ + FAD + Tetradecanoyl-CoA (n-C14:0CoA) <=> FADH2 + Trans-Tetradec-2-enoyl-CoA  (cytosol)
   Genes: Shewanella_baltica_S30_bc25__testmultiplegenomes.RAST.CDS.2131 or Shewanella_baltica_S30_bc25__testmultiplegenomes.RAST.CDS.2063

11. Hexanoyl CoA acceptor 2 3 oxidoreductase, EC 1.3.3.6, 1.3.8.1, 1.3.99.-
   H+ + FAD + Hexanoyl-CoA (n-C6:0CoA) <=> FADH2 + Trans-Hex-2-enoyl-CoA  (cytosol)
   Genes: Shewanella_baltica_S30_bc25__testmultiplegenomes.RAST.CDS.2131 or Shewanella_baltica_S30_bc25__testmultiplegenomes.RAST.CDS.2063 or Shewanella_baltica_S30_bc25__testmultiplegenomes.RAST.CDS.2307

12. Decanoyl CoA acceptor 2 3 oxidoreductase, EC 1.3.3.6, 1.3.99.-, 1.3.99.13
   H+ + FAD + Decanoyl-CoA (n-C10:0CoA) <=> FADH2 + Trans-Dec-2-enoyl-CoA  (cytosol)
   Genes: Shewanella_baltica_S30_bc25__testmultiplegenomes.RAST.CDS.2131 or Shewanella_baltica_S30_bc25__testmultiplegenomes.RAST.CDS.2063

Genes: Shewanella_baltica_S30_bc25__testmultiplegenomes.RAST.CDS.1591, Shewanella_baltica_S30_bc25__testmultiplegenomes.RAST.CDS.17, Shewanella_baltica_S30_bc25__testmultiplegenomes.RAST.CDS.3023, Shewanella_baltica_S30_bc25__testmultiplegenomes.RAST.CDS.2131, Shewanella_baltica_S30_bc25__testmultiplegenomes.RAST.CDS.2307, Shewanella_baltica_S30_bc25__testmultiplegenomes.RAST.CDS.2063, Shewanella_baltica_S30_bc25__testmultiplegenomes.RAST.CDS.1592, Shewanella_baltica_S30_bc25__testmultiplegenomes.RAST.CDS.18, Shewanella_baltica_S30_bc25__testmultiplegenomes.RAST.CDS.563, Shewanella_baltica_S30_bc25__testmultiplegenomes.RAST.CDS.3821, Shewanella_baltica_S30_bc25__testmultiplegenomes.RAST.CDS.3020